# Phenylalanine, tyrosine and tryptophan biosynthesis - Janthinobacterium sp. Marseille
KEGG pathway mms00400
Organism: Janthinobacterium sp. Marseille (Prokaryotes > Bacteria > Betaproteobacteria > Janthinobacterium)
Derived from the reference map by orthology, which does not show that the pathway is active here.
Only part of this genome's gene assignments is listed here.
Class: Metabolism > Amino acid metabolism

Shikimate pathway, phosphoenolpyruvate + erythrose-4P => chorismate (module M00022, complete in this genome):
1. Phosphoenolpyruvate + D-Erythrose 4-phosphate => 2-Dehydro-3-deoxy-D-arabino-heptonate 7-phosphate. Phosphoenolpyruvate + D-Erythrose 4-phosphate + H2O <=> 2-Dehydro-3-deoxy-D-arabino-heptonate 7-phosphate + Orthophosphate (R01826, EC 2.5.1.54). Catalysed by 3-deoxy-7-phosphoheptulonate synthase: aroG (mma_0838).
2. 2-Dehydro-3-deoxy-D-arabino-heptonate 7-phosphate => 3-Dehydroquinate. 2-Dehydro-3-deoxy-D-arabino-heptonate 7-phosphate <=> 3-Dehydroquinate + Orthophosphate (R03083, EC 4.2.3.4). Catalysed by shikimate kinase / 3-dehydroquinate synthase: aroKB (mma_3363).
3. 3-Dehydroquinate <=> 3-Dehydroshikimate. 3-Dehydroquinate <=> 3-Dehydroshikimate + H2O (R03084, EC 4.2.1.10). Catalysed by 3-dehydroquinate dehydratase II: aroQ (mma_2970).
4. 3-Dehydroshikimate <=> Shikimate. Shikimate + NADP+ <=> 3-Dehydroshikimate + NADPH + H+ (R02413, EC 1.1.1.25). Catalysed by shikimate dehydrogenase: aroE (mma_2962).
5. Shikimate => Shikimate 3-phosphate. ATP + Shikimate <=> ADP + Shikimate 3-phosphate (R02412, EC 2.7.1.71). Catalysed by shikimate kinase / 3-dehydroquinate synthase: aroKB.
6. Shikimate 3-phosphate <=> 5-O-(1-Carboxyvinyl)-3-phosphoshikimate. Phosphoenolpyruvate + Shikimate 3-phosphate <=> Orthophosphate + 5-O-(1-Carboxyvinyl)-3-phosphoshikimate (R03460, EC 2.5.1.19). Catalysed by 3-phosphoshikimate 1-carboxyvinyltransferase: aroA (mma_2670).
7. 5-O-(1-Carboxyvinyl)-3-phosphoshikimate => Chorismate. 5-O-(1-Carboxyvinyl)-3-phosphoshikimate <=> Chorismate + Orthophosphate (R01714, EC 4.2.3.5). Catalysed by chorismate synthase: aroC (mma_2174).

Tryptophan biosynthesis, chorismate => tryptophan (module M00023, complete in this genome):
1. Chorismate => Anthranilate. Chorismate + Ammonia <=> Anthranilate + Pyruvate + H2O (R00985, EC 4.1.3.27). Catalysed by anthranilate synthase component I: trpE (mma_0235); anthranilate synthase component II: trpG (mma_0234). Alternatively: Chorismate + L-Glutamine <=> Anthranilate + Pyruvate + L-Glutamate (R00986, EC 4.1.3.27). Catalysed by anthranilate synthase component I: trpE; anthranilate synthase component II: trpG.
2. Anthranilate <=> N-(5-Phospho-D-ribosyl)anthranilate. N-(5-Phospho-D-ribosyl)anthranilate + Diphosphate <=> Anthranilate + 5-Phospho-alpha-D-ribose 1-diphosphate (R01073, EC 2.4.2.18). Catalysed by anthranilate phosphoribosyltransferase: trpD1 (mma_0233).
3. N-(5-Phospho-D-ribosyl)anthranilate <=> 1-(2-Carboxyphenylamino)-1-deoxy-D-ribulose 5-phosphate (R03509, EC 5.3.1.24). Catalysed by phosphoribosylanthranilate isomerase: trpF (mma_2165).
4. 1-(2-Carboxyphenylamino)-1-deoxy-D-ribulose 5-phosphate <=> Indoleglycerol phosphate. 1-(2-Carboxyphenylamino)-1-deoxy-D-ribulose 5-phosphate <=> Indoleglycerol phosphate + CO2 + H2O (R03508, EC 4.1.1.48). Catalysed by indole-3-glycerol phosphate synthase: trpC (mma_0232).
5. Indoleglycerol phosphate <=> L-Tryptophan. L-Serine + Indoleglycerol phosphate <=> L-Tryptophan + D-Glyceraldehyde 3-phosphate + H2O (R02722, EC 4.2.1.20). Catalysed by tryptophan synthase alpha chain: trpA (mma_2163); tryptophan synthase beta chain: trpB (mma_2164).

Phenylalanine biosynthesis, chorismate => phenylpyruvate => phenylalanine (module M00024, complete in this genome):
1. Chorismate <=> Prephenate (R01715, EC 5.4.99.5). Catalysed by chorismate mutase / prephenate dehydratase: pheA (mma_2673).
2. Prephenate => Phenylpyruvate. Prephenate <=> Phenylpyruvate + H2O + CO2 (R01373, EC 4.2.1.51). Catalysed by chorismate mutase / prephenate dehydratase: pheA.
3. Phenylpyruvate <=> L-Phenylalanine. L-Phenylalanine + 2-Oxoglutarate <=> Phenylpyruvate + L-Glutamate (R00694, EC 2.6.1.57, 2.6.1.9). Catalysed by histidinol-phosphate aminotransferase: hisC1 (mma_1951), hisC2 (mma_2672); aromatic-amino-acid transaminase: tyrB (mma_1247).

Tyrosine biosynthesis, chorismate => HPP => tyrosine (module M00025, complete in this genome):
1. Chorismate <=> Prephenate. Reaction R01715 (pheA), as in step 1 of module M00024.
2. Prephenate <=> 3-(4-Hydroxyphenyl)pyruvate. Prephenate + NAD+ <=> 3-(4-Hydroxyphenyl)pyruvate + CO2 + NADH + H+ (R01728, EC 1.3.1.12). Catalysed by prephenate dehydrogenase: tyrA (mma_2671).
3. 3-(4-Hydroxyphenyl)pyruvate <=> L-Tyrosine. L-Tyrosine + 2-Oxoglutarate <=> 3-(4-Hydroxyphenyl)pyruvate + L-Glutamate (R00734, EC 2.6.1.57, 2.6.1.9). Catalysed by histidinol-phosphate aminotransferase: hisC1, hisC2; aromatic-amino-acid transaminase: tyrB.

Further reactions:
  Prephenate => L-Arogenate. Oxaloacetate + L-Arogenate <=> L-Aspartate + Prephenate (R01731, EC 2.6.1.57). Catalysed by aromatic-amino-acid transaminase: tyrB.
  L-Arogenate => L-Phenylalanine. L-Arogenate <=> L-Phenylalanine + H2O + CO2 (R00691, EC 4.2.1.51). Catalysed by chorismate mutase / prephenate dehydratase: pheA.
  Indoleglycerol phosphate <=> Indole. Indoleglycerol phosphate <=> Indole + D-Glyceraldehyde 3-phosphate (R02340, EC 4.2.1.20). Catalysed by tryptophan synthase alpha chain: trpA; tryptophan synthase beta chain: trpB.
  Indole => L-Tryptophan. L-Serine + Indole <=> L-Tryptophan + H2O (R00674, EC 4.2.1.20). Catalysed by tryptophan synthase alpha chain: trpA; tryptophan synthase beta chain: trpB.

Modules complete in this genome:
  Shikimate pathway, phosphoenolpyruvate + erythrose-4P => chorismate (M00022)
  Tryptophan biosynthesis, chorismate => tryptophan (M00023)
  Phenylalanine biosynthesis, chorismate => phenylpyruvate => phenylalanine (M00024)
  Tyrosine biosynthesis, chorismate => HPP => tyrosine (M00025)
